Phosphatidylethanolamine Biosynthesis PE(14:1(9Z)/22:1(13Z)) (SMP0015106, PW015978)

Organism: Homo sapiens
Category: Metabolite Pathway / Metabolic

Summary
Phosphatidylethanolamines (PE) are a class of phospholipids that incorporate a phosphoric acid headgroup into a diacylglycerol backbone. They are the second most abundant phospholipid in eukaryotic cell membranes, and contrary to phosphatidylcholine, it is concentrated with phosphatidylserine in the cell membrane's inner leaflet. In Homo sapiens, there exist two phosphatidylethanolamine biosynthesis pathways. In the visualization, all enzymes that are dark green in colour are membrane-localized. The first pathway synthesizes phosphatidylethanolamine from ethanolamine via the Kennedy pathway. First, the cytosol-localized enzyme choline/ethanolamine kinase catalyzes the conversion of choline into phosphocholine. Second, choline-phosphate cytidylyltransferase, localized to the endoplasmic reticulum membrane, catalyzes the conversion of phosphocholine to CDP-choline. Last, choline/ethanolaminephosphotransferase catalyzes phosphatidylcholine biosynthesis from CDP-choline. It requires either magnesium or manganese ions as cofactors. Phosphatidylethanolamine is also synthesized from phosphatidylserine at the mitochondrial inner membrane by phosphatidylserine decarboxylase. Phosphatidylserine, itself, is synthesized using a base-exchange reaction with phosphatidylcholine. This reaction is catalyzed by phosphatidylserine synthase which is located in the endoplasmic reticulum membrane.

Proteins
Phosphatidylserine synthase 1 (PTDSS1, P48651); Phosphatidylserine decarboxylase proenzyme (PISD, Q9UG56); Ethanolamine-phosphate cytidylyltransferase (PCYT2, Q99447); Choline/ethanolaminephosphotransferase 1 (CEPT1, Q9Y6K0); Choline kinase alpha (CHKA, P35790)

Metabolites
Adenosine diphosphate; Adenosine triphosphate; CDP-Ethanolamine; Carbon dioxide; Choline; Cytidine monophosphate; Cytidine triphosphate; DG(14:1(9Z)/22:1(13Z)/0:0); Ethanolamine; Hydrogen Ion; L-Serine; O-Phosphoethanolamine; PC(14:1(9Z)/22:1(13Z)); PE(14:1(9Z)/22:1(13Z)); PS(14:1(9Z)/22:1(13Z)); Pyrophosphate

Reactions
1. PC(14:1(9Z)/22:1(13Z)) + L-Serine => Choline + PS(14:1(9Z)/22:1(13Z)); catalysed by Phosphatidylserine synthase 1 (PTDSS1); EC 2.7.8.-
2. PS(14:1(9Z)/22:1(13Z)) => Carbon dioxide + PE(14:1(9Z)/22:1(13Z)); catalysed by Phosphatidylserine decarboxylase proenzyme (PISD)
3. Ethanolamine + Adenosine triphosphate => Adenosine diphosphate + Hydrogen Ion + O-Phosphoethanolamine; catalysed by Choline kinase alpha (CHKA); EC 2.7.1.82
4. Cytidine triphosphate + O-Phosphoethanolamine => CDP-Ethanolamine + Pyrophosphate; catalysed by Ethanolamine-phosphate cytidylyltransferase (PCYT2); EC 2.7.7.14
5. CDP-Ethanolamine + DG(14:1(9Z)/22:1(13Z)/0:0) => Cytidine monophosphate + PE(14:1(9Z)/22:1(13Z)); catalysed by Choline/ethanolaminephosphotransferase 1 (CEPT1)

Linked pathways
Phosphatidylcholine Biosynthesis via PC(14:1(9Z)/22:1(13Z))

References
PMID 22791820, PMID 10893425, PMID 19915674, PMID 1618328, PMID 16554811, PMID 15489334, PMID 9083101, PMID 14702039